Pathway: Glutathione metabolism - Corynebacterium diphtheriae HC01
KEGG pathway cdt00480
Organism: Corynebacterium diphtheriae HC01 (Prokaryotes > Bacteria > Actinomycetota > Corynebacterium)
The steps and any description are KEGG's general ones. This genome's genes are matched to them by orthology.
Class: Metabolism > Metabolism of other amino acids

Reactions:
  L-Glutamate => gamma-L-Glutamyl-L-cysteine. ATP + L-Glutamate + L-Cysteine <=> ADP + Orthophosphate + gamma-L-Glutamyl-L-cysteine (R00894, EC 6.3.2.2). Catalysed by glutamate---cysteine ligase / carboxylate-amine ligase: CDHC01_1938.
  Glutathione => Glutathione disulfide. Hydrogen peroxide + 2 Glutathione <=> Glutathione disulfide + 2 H2O (R00274, EC 1.11.1.9). Catalysed by glutathione peroxidase: gpx (CDHC01_1839).
  Cys-Gly => Glycine + L-Cysteine. Cys-Gly + H2O <=> L-Cysteine + Glycine (R00899, EC 3.4.11.1, 3.4.11.2). Catalysed by leucyl aminopeptidase: pepB (CDHC01_1573); aminopeptidase N: pepN (CDHC01_1732).
  R-S-Cysteinylglycine => S-Substituted L-cysteine + Glycine. R-S-Cysteinylglycine + H2O <=> S-Substituted L-cysteine + Glycine (R04951, EC 3.4.11.1, 3.4.11.2). Catalysed by leucyl aminopeptidase: pepB; aminopeptidase N: pepN.
  NADP+ => NADPH. Isocitrate + NADP+ <=> 2-Oxoglutarate + CO2 + NADPH + H+ (R00267, EC 1.1.1.42). Catalysed by isocitrate dehydrogenase: icd (CDHC01_0570).
  NADP+ => NADPH. 6-Phospho-D-gluconate + NADP+ <=> D-Ribulose 5-phosphate + CO2 + NADPH + H+ (R01528, EC 1.1.1.44). Catalysed by 6-phosphogluconate dehydrogenase: gnd (CDHC01_1141).
  NADP+ => NADPH. beta-D-Glucose 6-phosphate + NADP+ <=> D-Glucono-1,5-lactone 6-phosphate + NADPH + H+ (R02736, EC 1.1.1.363, 1.1.1.49). Catalysed by glucose-6-phosphate 1-dehydrogenase: zwf (CDHC01_1232).
